One subsystem of AGORA2 Lachnospiraceae bacterium 1 4 56FAA, a genome-scale metabolic model of Lachnospiraceae bacterium 1 4 56FAA, version 2.01: 6 reactions and 5 genes.
Reactions are grouped by the subsystem they have in other AGORA2 strains.

1. anthranilate phosphoribosyltransferase, EC 2.4.2.18
   anthranilate + 5-Phospho-alpha-D-ribose 1-diphosphate => Diphosphate + N-(5-Phospho-D-ribosyl)anthranilate  (cytoplasm)
   Genes: HMPREF0988_RS12030

2. phosphoribosylanthranilate isomerase, EC 5.3.1.24
   N-(5-Phospho-D-ribosyl)anthranilate <=> 1-(2-Carboxyphenylamino)-1-deoxy-D-ribulose 5-phosphate  (cytoplasm)
   Genes: HMPREF0988_RS12020

3. indole-3-glycerol-phosphate synthase, EC 4.1.1.48
   1-(2-Carboxyphenylamino)-1-deoxy-D-ribulose 5-phosphate + proton => C-(3-Indolyl)-glycerol 3-phosphate + Carbon dioxide + Water  (cytoplasm)
   Genes: HMPREF0988_RS12025

4. tryptophan synthase (indoleglycerol phosphate), EC 4.2.1.20
   C-(3-Indolyl)-glycerol 3-phosphate + L-serine => Glyceraldehyde 3-phosphate + Water + L-tryptophan  (cytoplasm)
   Genes: HMPREF0988_RS12015 and HMPREF0988_RS12010

5. (1S,2R)-1-C-(indol-3-yl)glycerol 3-phosphate, EC 4.2.1.20
   C-(3-Indolyl)-glycerol 3-phosphate <=> Glyceraldehyde 3-phosphate + Indole  (cytoplasm)
   Genes: HMPREF0988_RS12010 and HMPREF0988_RS12015

6. tryptophan synthase (indole), EC 4.2.1.122, 4.2.1.20
   Indole + L-serine => Water + L-tryptophan  (cytoplasm)
   Genes: HMPREF0988_RS12010 and HMPREF0988_RS12015

Subsystem: Tryptophan metabolism